One subsystem of syneco_glucose_bofdat (SBGlab/GEM-Synechococcus-elongatus-PCC-7942-iMS837), a genome-scale metabolic model of Synechococcus elongatus PCC 7942 = FACHB-805: 3 reactions and 3 genes.
The model file names no subsystems; reactions are grouped by the subsystem or pathway that their identifiers have in BiGG, VMH, KEGG or MetaCyc, so a group may be only a fragment of its pathway.

- 2-(alpha-Hydroxyethyl)thiamine diphosphate + Pyruvate → 2-Acetolactate + Thiamin diphosphate in the cytosol. Acetolactate synthase (step 2), encoded by Synpcc7942_0139 and Synpcc7942_2434.
- NAD+ + D-erythro-3-Methylmalate → 2-Oxobutanoate + CO2 + NADH in the cytosol. D-erythro-3-methylmalate: NAD oxidoreductase, encoded by Synpcc7942_1505.
- 2-(alpha-Hydroxyethyl)thiamine diphosphate + 2-Oxobutanoate → (S)-2-Aceto-2-hydroxybutanoate + Thiamin diphosphate in the cytosol. 2-aceto-2-hydroxybutanoate synthase (step 2), encoded by Synpcc7942_0139 and Synpcc7942_2434.

Genes: Synpcc7942_0139, Synpcc7942_2434, Synpcc7942_1505

Subsystem: Amino acid metabolism: Valine, Leucine and Isoleucine biosynthesis